Drug metabolism in Homo sapiens (part 2 of 2)
Subsystem of m1GEM (ssbio/Alveolar-Macrophage), a genome-scale metabolic model of Homo sapiens. It holds 229 reactions and 48 genes.

reaction | equation | compartment | EC | gene rule | PMID
56EPPVSitr | 5,6-epoxy-3-alpha-iso-pravastatin [endoplasmic reticulum] <=> 5,6-epoxy-3-alpha-iso-pravastatin [cytosol] | several | - | - | -
efflux of 5,6-epoxy-3-alpha-iso-pravastatin into bile | ATP [cytosol] + H2O [cytosol] + 5,6-epoxy-3-alpha-iso-pravastatin [cytosol] => ADP [cytosol] + H+ [cytosol] + Pi [cytosol] + 5,6-epoxy-3-alpha-iso-pravastatin [extracellular] | several | - | ABCC2 or ABCB11 or ABCG2 | 16714062, 17177112
conversion of 6-beta-carboxy simvastatin lactone to acid form | H2O + 6'-beta-carboxy-simvastatin-lactone form => H+ + 6'-beta-carboxy-simvastatin-acid form | cytosol | 3.1.1.2 | PON3 | 1976071, 9321523
conversion of 6-beta-hydroxy-methyl simvastatin lactone to acid form | H2O + 6'-beta-hydroxy-methyl-simvastatin-lactone form => H+ + 6'-beta-hydroxy-methyl-simvastatin-acid form | cytosol | 3.1.1.2 | PON3 | 1976071, 9321523
oxidation of 3-alpha-iso-pravastatin to 7-hydroxy-3-alpha-iso-pravastatin in hepatocytes | H+ + NADPH + O2 + 3-alpha-iso-pravastatin => H2O + NADP+ + 7-hydroxy-3-alpha-iso-pravastatin | endoplasmic reticulum | 1.14.13.- | CYP3A4 | 9929499, 1680649, 9804052, 11192474
efflux of 7-hydroxy-3-alpha-iso-pravastatin into bile | ATP [cytosol] + H2O [cytosol] + 7-hydroxy-3-alpha-iso-pravastatin [cytosol] => ADP [cytosol] + H+ [cytosol] + Pi [cytosol] + 7-hydroxy-3-alpha-iso-pravastatin [extracellular] | several | - | ABCC2 or ABCB11 or ABCG2 | 16714062, 17177112
exit of 7-hydroxy-3-alpha-iso-pravastatin into hepatic vein | 7-hydroxy-3-alpha-iso-pravastatin [cytosol] <=> 7-hydroxy-3-alpha-iso-pravastatin [extracellular] | several | - | - | 1680649, 11192473, 9804052, 16714062, 18563955
uptake of allopurinol by the enterocytes | H+ [extracellular] + allopurinol [extracellular] => H+ [cytosol] + allopurinol [cytosol] | several | - | SLC28A3 | 17655371
oxidation of allopurinol to oxypurinol in hepatocytes | H2O + O2 + allopurinol => H2O2 + oxypurinol | cytosol | 1.17.3.2, 1.2.3.1 | AOX1 or XDH | 17655371
uptake of oxypurinol by hepatocytes | oxypurinol [extracellular] <=> oxypurinol [cytosol] | several | - | SLC22A7 | 17655371
uptake of allopurinol by the hepatocytes | allopurinol [extracellular] <=> allopurinol [cytosol] | several | - | SLC22A7 | 17655371
uptake of allopurinol by the enterocytes | Na+ [extracellular] + allopurinol [extracellular] => Na+ [cytosol] + allopurinol [cytosol] | several | - | SLC28A2 or SLC28A1 or SLC28A3 | 14625347, 17722647
exit of cerivastatin-M1 into hepatic vein | cerivastatin-M1 [cytosol] <=> cerivastatin-M1 [extracellular] | several | - | - | 10976657
efflux of cerivastatin-M1 into bile | ATP [cytosol] + H2O [cytosol] + cerivastatin-M1 [cytosol] => ADP [cytosol] + H+ [cytosol] + Pi [cytosol] + cerivastatin-M1 [extracellular] | several | - | ABCG2 | -
efflux of cerivastatin-M23 into bile | ATP [cytosol] + H2O [cytosol] + cerivastatin-M23 [cytosol] => ADP [cytosol] + H+ [cytosol] + Pi [cytosol] + cerivastatin-M23 [extracellular] | several | - | ABCG2 | -
exit of cerivastatin-M23 into hepatic vein | cerivastatin-M23 [cytosol] <=> cerivastatin-M23 [extracellular] | several | - | - | 10976657
uptake of gliclazide into enterocytes | Gliclazide [extracellular] <=> Gliclazide [cytosol] | several | - | - | 18844675, 1794262
GLZitr | Gliclazide [cytosol] <=> Gliclazide [endoplasmic reticulum] | several | - | - | -
oxidation of gliclazide to 6-beta-OH-gliclazide in hepatocytes | H+ + NADPH + O2 + Gliclazide => H2O + NADP+ + 6-beta-OH-gliclazide | endoplasmic reticulum | 1.14.13.-, 1.14.14.1 | CYP2D6 or CYP2C9 or CYP2C8 or CYP2C19 | 18204476, 1794262, 17517049, 8825191, 3984386
oxidation of gliclazide to 7-beta-OH-gliclazide in hepatocytes | H+ + NADPH + O2 + Gliclazide => H2O + NADP+ + 7-beta-OH-gliclazide | endoplasmic reticulum | 1.14.13.-, 1.14.14.1 | CYP2C9 or CYP2C8 or CYP2C19 | 18204476, 1794262, 17517049, 8825191, 3984386
oxidation of gliclazide to methyl-hydroxy-gliclazide in hepatocytes | H+ + NADPH + O2 + Gliclazide => H2O + NADP+ + Methyl-hydroxy-gliclazide | endoplasmic reticulum | 1.14.13.-, 1.14.14.1 | CYP2C18 or CYP2C9 or CYP2C19 | 18204476, 1794262, 17517049, 8825191, 3984386
passive diffusion of ibuprofen_R | ibuprofen-R [extracellular] <=> ibuprofen-R [cytosol] | several | - | - | 20726987
thioesterification of ibuprofen_R in hepatocytes | ATP + CoA + ibuprofen-R => AMP + PPi + ibuprofen-CoA-R form | cytosol | 6.2.1.3 | ACSL1 | 10725307, 1859831, 8381432, 18988084
chiral conversion of R to S form of iburpofen in hepatocytes | ibuprofen-CoA-R form <=> ibuprofen-CoA-S form | cytosol | 5.1.99.4 | AMACR | 8381432, 19949916
hydrolysis of ibuprofen-CoA in hepatocytes | H2O + ibuprofen-CoA-S form => CoA + H+ + ibuprofen-S | cytosol | 3.1.2.2, 3.1.2.27, 3.1.2.- | ACOT8 or ACOT2 or ACOT11 | 9299485
IBUP_Sitr | ibuprofen-S [cytosol] <=> ibuprofen-S [endoplasmic reticulum] | several | - | - | -
oxidation of S-ibuprofen to 1-hydroxy ibuprofen | H+ + NADPH + O2 + ibuprofen-S => H2O + NADP+ + 1-hydroxy S-ibuprofen | endoplasmic reticulum | 1.14.13.- | CYP2C9 | 12296989
oxidation of S-ibuprofen to 2-hydroxy-ibuprofen in heaptocytes | H+ + NADPH + O2 + ibuprofen-S => H2O + NADP+ + 2-hydroxy-S-ibuprofen | endoplasmic reticulum | 1.14.13.-, 1.14.14.1 | CYP2C9 or CYP2C8 or CYP3A4 or CYP2C19 | 9296349, 12296989, 18787056
oxidation of S-ibuprofen to 3-hydroxy-ibuprofen in heaptocytes | H+ + NADPH + O2 + ibuprofen-S => H2O + NADP+ + 3-hydroxy S-ibuprofen | endoplasmic reticulum | 1.14.13.-, 1.14.14.1 | CYP2C9 or CYP2C8 or CYP3A4 or CYP2C19 | 9296349, 18787056
3HIBUP_Sitr | 3-hydroxy S-ibuprofen [endoplasmic reticulum] <=> 3-hydroxy S-ibuprofen [cytosol] | several | - | - | -
oxidation of S-3-hydroxy ibuprofen to S-carboxy ibuprofen | O2 + 3-hydroxy S-ibuprofen => H+ + H2O + S-carboxy ibuprofen | cytosol | 1.14.13.- | CYP2C9 | 9515184, 12296989, 9296349
IBUP_Ritr | ibuprofen-R [cytosol] <=> ibuprofen-R [endoplasmic reticulum] | several | - | - | -
oxidation of R-ibuprofen to 2-hydroxy-ibuprofen in heaptocytes | H+ + NADPH + O2 + ibuprofen-R => H2O + NADP+ + 2-hydroxy-R-ibuprofen | endoplasmic reticulum | 1.14.13.-, 1.14.14.1 | CYP2C9 or CYP2C8 or CYP3A4 or CYP2C19 | 9296349, 18787056
oxidation of R-ibuprofen to 3-hydroxy-ibuprofen in heaptocytes | H+ + NADPH + O2 + ibuprofen-R => H2O + NADP+ + 3-hydroxy R-ibuprofen | endoplasmic reticulum | 1.14.13.-, 1.14.14.1 | CYP2C9 or CYP2C8 or CYP3A4 or CYP2C19 | 9296349, 18787056
3HIBUP_Ritr | 3-hydroxy R-ibuprofen [endoplasmic reticulum] <=> 3-hydroxy R-ibuprofen [cytosol] | several | - | - | -
oxidation of R-3-hydroxy ibuprofen to R-carboxy ibuprofen | O2 + 3-hydroxy R-ibuprofen => H+ + H2O + R-carboxy ibuprofen | cytosol | 1.14.13.- | CYP2C9 | 9515184, 12296989, 9296349
efflux of N-desmethyl-rosuvastatin into bile | ATP [cytosol] + H2O [cytosol] + N-desmethyl-rosuvastatin [cytosol] => ADP [cytosol] + H+ [cytosol] + Pi [cytosol] + N-desmethyl-rosuvastatin [extracellular] | several | - | ABCG2 | -
oxidation of nifepine to nitropyridine metabolite in hepatocytes | NADP+ + nifedipine => H+ + NADPH + Nitropyridine metabolite of nifedipine | cytosol | - | - | 3203042, 12814972, 3609112
NFDNPYitr | Nitropyridine metabolite of nifedipine [cytosol] <=> Nitropyridine metabolite of nifedipine [endoplasmic reticulum] | several | - | - | -
demethylation of nitropyridine metabolite of nifedipine in hepatocytes | SAH + Nitropyridine metabolite of nifedipine => SAM + acid metabolite of nifedipine | endoplasmic reticulum | - | - | 3203042, 12814972, 3609112
oxidation of acid metabolite of nifedipine in hepatocytes | H+ + NADPH + O2 + acid metabolite of nifedipine => H2O + NADP+ + hydroxy metabolite of nifedipine | endoplasmic reticulum | 1.14.13.-, 1.14.14.1 | CYP3A5 or CYP3A4 | 3203042, 12814972, 3609112
efflux of pitavastatin-M3 into bile | ATP [cytosol] + H2O [cytosol] + pitavastatin-M3 [cytosol] => ADP [cytosol] + H+ [cytosol] + Pi [cytosol] + pitavastatin-M3 [extracellular] | several | - | ABCG2 | -
hydrolysis of latone to free acid form of pitavastatin in hepatocytes | 2 H2O + pitavastatin-lactone => 2 H+ + pitavastatin | endoplasmic reticulum | 3.1.1.2 | PON3 | 12519692, 15801541, 11950779
oxidation of pitavastatin to pitavastatin-M13 in hepatocytes | H+ + NADPH + 2 O2 + pitavastatin => H2O2 + NADP+ + pitavastatin-M13 | endoplasmic reticulum | 1.14.13.-, 1.14.14.1 | CYP2C9 or CYP2C8 | 12519692, 10077432
oxidation of pitavastatin to pitavastatin-M3 in hepatocytes | O2 + pitavastatin => 2 H2O + pitavastatin-M3 | endoplasmic reticulum | 1.14.13.- | CYP3A4 | 12519692, 10077432
PTVSTM3itr | pitavastatin-M3 [cytosol] <=> pitavastatin-M3 [endoplasmic reticulum] | several | - | - | -
efflux of pravastatin glucuronide into bile | ATP [cytosol] + H2O [cytosol] + pravastatin glucuronide [cytosol] => ADP [cytosol] + H+ [cytosol] + Pi [cytosol] + pravastatin glucuronide [extracellular] | several | - | ABCC2 or ABCB11 or ABCG2 | 16714062, 17177112
exit of pravastatin glucuronide into hepatic vein | pravastatin glucuronide [cytosol] <=> pravastatin glucuronide [extracellular] | several | - | - | 1680649, 11192473, 9804052, 16714062, 18563955
efflux of rosuvastatin-5S-lactone into bile | ATP [cytosol] + H2O [cytosol] + rosuvastatin-5S-lactone [cytosol] => ADP [cytosol] + H+ [cytosol] + Pi [cytosol] + rosuvastatin-5S-lactone [extracellular] | several | - | ABCG2 | -
conversion of lactone to open acid form of rosuvastatin | 2 H2O + rosuvastatin-5S-lactone => 2 H+ + rosuvastatin | cytosol | 3.1.1.81 | PON3 | 14693307, 11256847, 22108655, 11950779, 15801541
uptake of torasemide into hepatocytes via OAT1 | AKG [cytosol] + Na+ [extracellular] + Torasemide [extracellular] <=> AKG [extracellular] + Na+ [cytosol] + Torasemide [cytosol] | several | - | SLC22A6 | 15039295, 16934049, 15592327, 10919840
TMDitr | Torasemide [cytosol] <=> Torasemide [endoplasmic reticulum] | several | - | - | -
tolyl methylhydroxylation of torasemide in hepatocytes | H+ + NADPH + O2 + Torasemide => H2O + NADP+ + Torasemide-M1 | endoplasmic reticulum | 1.14.13.- | CYP2C9 | 7891318, 9474471, 15592327, 16969365, 19442083
oxidation of torasemide-M1 to M5 in hepatocytes | O2 + Torasemide-M1 => H+ + H2O + Torasemide-M5 | endoplasmic reticulum | 1.14.13.- | CYP2C9 | 7891318, 9474471, 15592327, 16969365, 19442083
efflux of triol metabolite of pravastatin into bile | ATP [cytosol] + H2O [cytosol] + triol metabolite of pravastatin [cytosol] => ADP [cytosol] + H+ [cytosol] + Pi [cytosol] + triol metabolite of pravastatin [extracellular] | several | - | ABCC2 or ABCB11 or ABCG2 | 16714062, 17177112
exit of triol metabolite of pravastatin into hepatic vein | triol metabolite of pravastatin [cytosol] <=> triol metabolite of pravastatin [extracellular] | several | - | - | 1680649, 11192473, 9804052, 16714062, 18563955
PTVSTLACitr | pitavastatin-lactone [endoplasmic reticulum] <=> pitavastatin-lactone [cytosol] | several | - | - | -
exit of pravastatin-lactone into hepatic vein | pitavastatin-lactone [cytosol] <=> pitavastatin-lactone [extracellular] | several | - | - | 12519692, 22356292
oxidation of tacrolimus in hepatocytes | H+ + NADPH + O2 + Tacrolimus => H2O + NADP+ + 12-HT or M-VI, 12-hydroxy tacrolimus | endoplasmic reticulum | 1.14.13.-, 1.14.14.1 | CYP3A5 or CYP3A4 | 16501005, 12190331, 7536652, 1382896, 17965516
oxidation of 4-OH-midazolam to 1,4-Dihydroxy-midazolam in hepatocytes | H+ + NADPH + O2 + 4-OH-midazolam => H2O + NADP+ + 1,4-Dihydroxy-midazolam | endoplasmic reticulum | 1.14.13.-, 1.14.14.1 | CYP3A5 or CYP3A4 | 8689807, 3196361, 8185679, 18256203, 17635335
oxidation of 1-OH-midazolam to 1,4-Dihydroxy-midazolam in hepatocytes | H+ + NADPH + O2 + 1'-OH-midazolam => H2O + NADP+ + 1,4-Dihydroxy-midazolam | endoplasmic reticulum | 1.14.13.-, 1.14.14.1 | CYP3A5 or CYP3A4 | 8689807, 3196361, 8185679, 18256203, 17635335
glucuronidation of 1-OH-midazolam in enterocytes | UDP-glucuronate + 1'-OH-midazolam => H+ + UDP + 1'-OH-midazolam-glucuronide | endoplasmic reticulum | - | UGT2B4 | 17998299
oxidation of midazolam to 1-OH-midazolam in hepatocytes | H+ + NADPH + O2 + Midazolam => H2O + NADP+ + 1'-OH-midazolam | endoplasmic reticulum | 1.14.13.-, 1.14.14.1 | CYP3A5 or CYP3A4 | 8689807, 3196361, 8185679, 18256203, 17635335
conversion of 3-hydroxy-lovastatin lactone to acid form | H2O + 3''-hydroxy-lovastatin lactone form => H+ + 3''-hydroxy-lovastatin acid form | cytosol | 3.1.1.2 | PON3 | 1929403
oxidation of acetaminophen to 3-OH-acetaminophen in hepatocytes | H+ + NADPH + O2 + acetaminophen/paracetamol => H2O + NADP+ + 3-hydroxy-acetaminophen | endoplasmic reticulum | 1.14.13.- | CYP2E1 or CYP2A6 | 27147854, 11095574
glucuronidation of 4-OH-midazolam in enterocytes | UDP-glucuronate + 4-OH-midazolam => H+ + UDP + 4-OH-midazolam-glucuronide | endoplasmic reticulum | - | UGT2B4 | 8689807, 3196361, 8185679, 18256203, 17998299
oxidation of midazolam to 4-OH-midazolam in hepatocytes | H+ + NADPH + O2 + Midazolam => H2O + NADP+ + 4-OH-midazolam | endoplasmic reticulum | 1.14.13.-, 1.14.14.1 | CYP3A5 or CYP3A4 | 8689807, 3196361, 8185679, 18256203, 17635335
conversion of lactone form of 6-beta-hydroxy-lovastatin to acid form | H2O + 6'-beta-hydroxy-lovastatin lactone form => H+ + 6'-beta-hydroxy-lovastatin-acid form | cytosol | 3.1.1.2 | PON3 | 7905377
acid catalyzed rearrangement of 6-beta-hydroxy-lovastatin-acid form | 6'-beta-hydroxy-lovastatin-acid form => 3'-hydroxy-iso-delta-4',5'-hydroxy acid form of lovastatin | cytosol | - | - | 7905377
release of 3-hydroxy-iso-delta-4,5-hydroxy acid form of lovastatin into bile | ATP [cytosol] + H2O [cytosol] + 3'-hydroxy-iso-delta-4',5'-hydroxy acid form of lovastatin [cytosol] => ADP [cytosol] + H+ [cytosol] + Pi [cytosol] + 3'-hydroxy-iso-delta-4',5'-hydroxy acid form of lovastatin [extracellular] | several | - | ABCB1 | -
conversion of lactone form of 6-exomethylene-lovastatin to acid form | H2O + 6'-exomethylene-lovastatin lactone form => H+ + 6'-exomethylene-lovastatin-acid form | cytosol | 3.1.1.2 | PON3 | 9929499, 15772423, 1929403
release of 6-exomethylene-lovastatin-acid form into bile | ATP [cytosol] + H2O [cytosol] + 6'-exomethylene-lovastatin-acid form [cytosol] => ADP [cytosol] + H+ [cytosol] + Pi [cytosol] + 6'-exomethylene-lovastatin-acid form [extracellular] | several | - | ABCB1 | -
efflux of acetaminophen by P-gp from the enterocytes into lumen | ATP [cytosol] + H2O [cytosol] + acetaminophen/paracetamol [cytosol] => ADP [cytosol] + H+ [cytosol] + Pi [cytosol] + acetaminophen/paracetamol [extracellular] | several | 3.6.3.44 | ABCB1 | 16930294, 20955690
uptake of acetaminophen by the hepatocytes | ATP [cytosol] + H2O [cytosol] + acetaminophen/paracetamol [extracellular] => ADP [cytosol] + H+ [cytosol] + Pi [cytosol] + acetaminophen/paracetamol [cytosol] | several | - | ABCC3 | -
sulphation of acetaminophen in hepatocytes | PAPS + acetaminophen/paracetamol => H+ + PAP + sulphate-conjugate-acetaminophen | cytosol | 2.8.2.1 | SULT1A1 | 2088871, 11535246, 9194521, 11215692
efflux of acetaminophen-sulphate into hepatic vein | ATP [cytosol] + H2O [cytosol] + sulphate-conjugate-acetaminophen [cytosol] => ADP [cytosol] + H+ [cytosol] + Pi [cytosol] + sulphate-conjugate-acetaminophen [extracellular] | several | - | ABCC3 or ABCC4 | 17640958
ACMPitr | acetaminophen/paracetamol [cytosol] <=> acetaminophen/paracetamol [endoplasmic reticulum] | several | - | - | -
efflux of acetaminophen-glutathione-conjugate from enterocytes into portal blood | ATP [cytosol] + H2O [cytosol] + acetaminophen-glutathione-conjugate [cytosol] => ADP [cytosol] + H+ [cytosol] + Pi [cytosol] + acetaminophen-glutathione-conjugate [extracellular] | several | - | ABCC3 | -
uptake of acetaminophen-glutathione-conjugate by the hepatocytes | ATP [cytosol] + H2O [cytosol] + acetaminophen-glutathione-conjugate [extracellular] => ADP [cytosol] + H+ [cytosol] + Pi [cytosol] + acetaminophen-glutathione-conjugate [cytosol] | several | - | ABCC3 | -
efflux of acetaminophen-glucuronide-conjugate from enterocytes into portal blood | ATP [cytosol] + H2O [cytosol] + Acetaminophen glucuronide [cytosol] => ADP [cytosol] + H+ [cytosol] + Pi [cytosol] + Acetaminophen glucuronide [extracellular] | several | - | ABCC3 | -
uptake of acetaminophen-glucuronide-conjugate by the hepatocytes | ATP [cytosol] + H2O [cytosol] + Acetaminophen glucuronide [extracellular] => ADP [cytosol] + H+ [cytosol] + Pi [cytosol] + Acetaminophen glucuronide [cytosol] | several | - | ABCC3 | -
alternative pathway for formation of AM19 from AM1 in hepatocytes | H+ + NADPH + O2 + AM1 (cyclosporine) => H2O + NADP+ + AM19 (cyclosporine) | endoplasmic reticulum | 1.14.13.-, 1.14.14.1 | CYP3A5 or CYP3A4 | 8595701
oxidation of cyclosporine to AM1 in hepatocytes | H+ + NADPH + O2 + cyclosporine => H2O + NADP+ + AM1 (cyclosporine) | endoplasmic reticulum | 1.14.13.-, 1.14.14.1 | CYP3A5 or CYP3A4 | 8361996, 2568911, 10503812
oxidation of cyclosporine to AM9 in hepatocytes | H+ + NADPH + O2 + cyclosporine => H2O + NADP+ + AM9 (cyclosporine) | endoplasmic reticulum | 1.14.13.-, 1.14.14.1 | CYP3A5 or CYP3A4 | 8361996, 2568911, 10503812
uptake of cyclosporine by the enterocytes | cyclosporine [extracellular] <=> cyclosporine [cytosol] | several | - | - | 1540489
efflux of cyclosporine by P-gp from the enterocytes into lumen | ATP [cytosol] + H2O [cytosol] + cyclosporine [cytosol] => ADP [cytosol] + H+ [cytosol] + Pi [cytosol] + cyclosporine [extracellular] | several | 3.6.3.44 | ABCB1 | 20103563
CSAitr | cyclosporine [cytosol] <=> cyclosporine [endoplasmic reticulum] | several | - | - | -
oxidation of losartan to active metabolite EXP3174 (M6) in hepatocytes | O2 + Losartan => H+ + H2O + Losartan-E3174/ losartan-M6 | endoplasmic reticulum | 1.14.13.- | CYP2C9 or CYP3A4 | 16029066, 7736913, 1352222, 8529329, 7736926, 11408373
formation of losartan-N1-glucuronide in hepatocytes | UDP-glucuronate + Losartan => UDP + Losartan-N1-glucuronide | endoplasmic reticulum | 2.4.1.17 | UGT1A10 | 18378273
efflux of losartan by P-gp from the enterocytes into lumen | ATP [cytosol] + H2O [cytosol] + Losartan [cytosol] => ADP [cytosol] + H+ [cytosol] + Pi [cytosol] + Losartan [extracellular] | several | 3.6.3.44 | ABCB1 | 20103563
uptake of losartan via antiport into enterocytes | chloride [cytosol] + Losartan [extracellular] <=> chloride [extracellular] + Losartan [cytosol] | several | - | - | 12024214
LSTNitr | Losartan [cytosol] <=> Losartan [endoplasmic reticulum] | several | - | - | -
oxidation of losartan to Losartan-M1 in hepatocytes | H+ + NADPH + O2 + Losartan => H2O + NADP+ + Losartan-M1 | endoplasmic reticulum | 1.14.13.- | CYP2C9 or CYP3A4 | 16029066, 1352222, 18378273
oxidation of losartan to Losartan-M2 in hepatocytes | H+ + NADPH + O2 + Losartan => H2O + NADP+ + Losartan-M2 | endoplasmic reticulum | 1.14.13.- | CYP2C9 or CYP3A4 | 16029066, 1352222, 18378273
oxidation of losartan to Losartan-M5 in hepatocytes | H+ + NADPH + O2 + Losartan => H2O + NADP+ + Losartan-M5 | endoplasmic reticulum | 1.14.13.- | CYP2C9 or CYP3A4 | 16029066, 1352222, 18378273
glucuronidation of losartan to losartan-M7/Losartan-N2-glucuronide in hepatocytes | UDP-glucuronate + Losartan => UDP + Losartan-N2-glucuronide / Losartan-M7 | endoplasmic reticulum | 2.4.1.17 | DDOST or UGT1A10 | 16029066, 1352222, 18378273
conversion of pro-durg lovastatin to active hydroxyacid form in hepatocytes | H2O + lovastatin lactone form => H+ + lovastatin-hydroxyacid form | cytosol | 3.1.1.2 | PON3 | 9929499, 15772423, 1929403
efflux of lovastatin acid by P-gp from the enterocytes into lumen | ATP [cytosol] + H2O [cytosol] + lovastatin-hydroxyacid form [cytosol] => ADP [cytosol] + H+ [cytosol] + Pi [cytosol] + lovastatin-hydroxyacid form [extracellular] | several | 3.6.3.44 | ABCB1 | 20103563
LVSTACIDitr | lovastatin-hydroxyacid form [cytosol] <=> lovastatin-hydroxyacid form [endoplasmic reticulum] | several | - | - | -
hydroxylation of lovastatin-hydroxyacid form to 6-beta-hydroxy-lovastatin-acid form | H+ + NADPH + O2 + lovastatin-hydroxyacid form => H2O + NADP+ + 6'-beta-hydroxy-lovastatin-acid form | endoplasmic reticulum | 1.14.13.-, 1.14.14.1 | CYP3A5 or CYP2C8 or CYP3A4 | 15998357
hydroxylation of lovastatin-hydroxyacid form to 6-beta-hydroxy-lovastatin-acid form | H+ + NADPH + O2 + lovastatin-hydroxyacid form => 2 H2O + NADP+ + 6'-exomethylene-lovastatin-acid form | endoplasmic reticulum | 1.14.13.-, 1.14.14.1 | CYP3A5 or CYP2C8 or CYP3A4 | 15998357
oxidation of lovastatin to 3-hydroxy-lovastatin in hepatocytes | H+ + NADPH + O2 + lovastatin lactone form => H2O + NADP+ + 3''-hydroxy-lovastatin lactone form | endoplasmic reticulum | 1.14.13.-, 1.14.14.1 | CYP3A5 or CYP2C8 or CYP3A4 | 1929403, 15998357, 11029845
3HLVSTitr | 3''-hydroxy-lovastatin lactone form [endoplasmic reticulum] <=> 3''-hydroxy-lovastatin lactone form [cytosol] | several | - | - | -
oxidation of lovastatin to 6-beta-hydroxy-lovastatin in hepatocytes | H+ + NADPH + O2 + lovastatin lactone form => H2O + NADP+ + 6'-beta-hydroxy-lovastatin lactone form | endoplasmic reticulum | 1.14.13.-, 1.14.14.1 | CYP3A5 or CYP2C8 or CYP3A4 | 1929403, 15998357, 11029845
6HLVSTitr | 6'-beta-hydroxy-lovastatin lactone form [endoplasmic reticulum] <=> 6'-beta-hydroxy-lovastatin lactone form [cytosol] | several | - | - | -
oxidation of lovastatin to 6-exomethylene-lovastatin in hepatocytes | H+ + NADPH + O2 + lovastatin lactone form => 2 H2O + NADP+ + 6'-exomethylene-lovastatin lactone form | endoplasmic reticulum | 1.14.13.-, 1.14.14.1 | CYP3A5 or CYP2C8 or CYP3A4 | 1929403, 15998357, 11029845
6MELVSTitr | 6'-exomethylene-lovastatin lactone form [endoplasmic reticulum] <=> 6'-exomethylene-lovastatin lactone form [cytosol] | several | - | - | -
efflux of lovastatin lactone by P-gp from the enterocytes into lumen | ATP [cytosol] + H2O [cytosol] + lovastatin lactone form [cytosol] => ADP [cytosol] + H+ [cytosol] + Pi [cytosol] + lovastatin lactone form [extracellular] | several | 3.6.3.44 | ABCB1 | 20103563
uptake of lovastatin by enterocytes | lovastatin lactone form [extracellular] <=> lovastatin lactone form [cytosol] | several | - | - | 16714062
LVSTitr | lovastatin lactone form [cytosol] <=> lovastatin lactone form [endoplasmic reticulum] | several | - | - | -
uptake of midazolam by enterocytes | Midazolam [extracellular] <=> Midazolam [cytosol] | several | - | - | 17498391
efflux of midazolam by P-gp from the enterocytes into lumen | ATP [cytosol] + H2O [cytosol] + Midazolam [cytosol] => ADP [cytosol] + H+ [cytosol] + Pi [cytosol] + Midazolam [extracellular] | several | 3.6.3.44 | ABCB1 | 12751631
MDZitr | Midazolam [cytosol] <=> Midazolam [endoplasmic reticulum] | several | - | - | -
efflux of acetaminophen-mercapturate-conjugate from enterocytes into portal blood | ATP [cytosol] + H2O [cytosol] + acetaminophen-mercapturate-conjugate/N-acetyl-cysteine-acetaminophen [cytosol] => ADP [cytosol] + H+ [cytosol] + Pi [cytosol] + acetaminophen-mercapturate-conjugate/N-acetyl-cysteine-acetaminophen [extracellular] | several | - | ABCC3 | -
uptake of acetaminophen-mercapturate-conjugate by the hepatocytes | ATP [cytosol] + H2O [cytosol] + acetaminophen-mercapturate-conjugate/N-acetyl-cysteine-acetaminophen [extracellular] => ADP [cytosol] + H+ [cytosol] + Pi [cytosol] + acetaminophen-mercapturate-conjugate/N-acetyl-cysteine-acetaminophen [cytosol] | several | - | ABCC3 | -
beta-glucuronidation of simvastatin-acyl-glucuronide to simvastatin dihydroxy acid form | H2O + simvastatin-acyl-glucuronide => glucuronate + H+ + simvastatin dihydroxy acid form | endoplasmic reticulum | 3.2.1.31 | GUSB | 11950779
glucuronidation of the open acid form of simvastatin | UDP-glucuronate + simvastatin dihydroxy acid form => UDP + simvastatin-acyl-glucuronide | endoplasmic reticulum | 2.4.1.17 | UGT1A1 | 11950779
uptake of tacrolimus by enterocytes | Tacrolimus [extracellular] <=> Tacrolimus [cytosol] | several | - | - | 12676880
efflux of tacrolimus into intestinal lumen by P-gp | ATP [cytosol] + H2O [cytosol] + Tacrolimus [cytosol] => ADP [cytosol] + H+ [cytosol] + Pi [cytosol] + Tacrolimus [extracellular] | several | - | ABCB1 | -
TACRitr | Tacrolimus [cytosol] <=> Tacrolimus [endoplasmic reticulum] | several | - | - | -